Chlorocyclohexane and chlorobenzene degradation - Rhodoferax sp. BAB1
KEGG pathway rhob00361
Organism: Rhodoferax sp. BAB1 (Prokaryotes > Bacteria > Betaproteobacteria > Rhodoferax)
The steps and any description are KEGG's general ones. This genome's genes are matched to them by orthology.
Only part of this genome's gene assignments is listed here.
Class: Metabolism > Xenobiotics biodegradation and metabolism

Reactions:
  2-Chloromaleylacetate => 2-Maleylacetate. 2-Chloromaleylacetate + NADH <=> 2-Maleylacetate + NAD+ + Cl- (R05355, EC 1.3.1.32). Catalysed by maleylacetate reductase: HTY51_01465.
  1,3,4,6-Tetrachloro-1,4-cyclohexadiene => 2,4,5-Trichloro-2,5-cyclohexadiene-1-ol. 1,3,4,6-Tetrachloro-1,4-cyclohexadiene + H2O <=> 2,4,5-Trichloro-2,5-cyclohexadiene-1-ol + Hydrochloric acid (R05369, EC 3.8.1.5). Catalysed by haloalkane dehalogenase: tadA (HTY51_07565).
  2,4,5-Trichloro-2,5-cyclohexadiene-1-ol => 2,5-Dichloro-2,5-cyclohexadiene-1,4-diol. 2,4,5-Trichloro-2,5-cyclohexadiene-1-ol + H2O <=> 2,5-Dichloro-2,5-cyclohexadiene-1,4-diol + Hydrochloric acid (R05370, EC 3.8.1.5). Catalysed by haloalkane dehalogenase: tadA.
  Benzene-1,2,4-triol => 2-Maleylacetate. Benzene-1,2,4-triol + Oxygen <=> 2-Maleylacetate (R03891, EC 1.13.11.37). Catalysed by hydroxyquinol 1,2-dioxygenase: HTY51_01530, HTY51_05170.
  2,5-Dichloro-carboxymethylenebut-2-en-4-olide => 2,5-Dichloro-4-oxohex-2-enedioate. 2,5-Dichloro-carboxymethylenebut-2-en-4-olide + H2O <=> 2,5-Dichloro-4-oxohex-2-enedioate (R06835, EC 3.1.1.45). Catalysed by carboxymethylenebutenolidase: HTY51_04065, HTY51_15655.
  2,5-Dichloro-4-oxohex-2-enedioate => 2-Chloro-3-oxoadipate. 2,5-Dichloro-4-oxohex-2-enedioate + 2 NADH + 2 H+ <=> 2-Chloro-3-oxoadipate + Hydrochloric acid + 2 NAD+ (R06848, EC 1.3.1.32). Catalysed by maleylacetate reductase: HTY51_01465.
  Chloroacetic acid => Glycolate. Chloroacetic acid + H2O <=> Glycolate + Hydrochloric acid (R05287, EC 3.8.1.2). Catalysed by 2-haloacid dehalogenase: HTY51_17690.
  cis-2-Chloro-4-carboxymethylenebut-2-en-1,4-olide => 2-Chloromaleylacetate. cis-2-Chloro-4-carboxymethylenebut-2-en-1,4-olide + H2O <=> 2-Chloromaleylacetate (R05511, EC 3.1.1.45). Catalysed by carboxymethylenebutenolidase: HTY51_04065, HTY51_15655.
  trans-4-Carboxymethylenebut-2-en-4-olide => 2-Maleylacetate. trans-4-Carboxymethylenebut-2-en-4-olide + H2O <=> 2-Maleylacetate (R06838, EC 3.1.1.45). Catalysed by carboxymethylenebutenolidase: HTY51_04065, HTY51_15655.
  4-Chlorocatechol => 3-Chloro-cis,cis-muconate. 4-Chlorocatechol + Oxygen <=> 3-Chloro-cis,cis-muconate (R04258, EC 1.13.11.1). Catalysed by catechol 1,2-dioxygenase: HTY51_01585.
  cis-4-Carboxymethylenebut-2-en-4-olide => 2-Maleylacetate. cis-4-Carboxymethylenebut-2-en-4-olide + H2O <=> 2-Maleylacetate (R03893, EC 3.1.1.45). Catalysed by carboxymethylenebutenolidase: HTY51_04065, HTY51_15655.
  Protoanemonin => cis-Acetylacrylate. Protoanemonin + H2O <=> cis-Acetylacrylate (R05510, EC 3.1.1.45). Catalysed by carboxymethylenebutenolidase: HTY51_04065, HTY51_15655.
  beta-1,2,3,4,5,6-Hexachlorocyclohexane => beta-2,3,4,5,6-Pentachlorocyclohexanol. beta-1,2,3,4,5,6-Hexachlorocyclohexane + H2O <=> beta-2,3,4,5,6-Pentachlorocyclohexanol + Hydrochloric acid (R07669, EC 3.8.1.5). Catalysed by haloalkane dehalogenase: tadA.
  beta-2,3,4,5,6-Pentachlorocyclohexanol => beta-2,3,5,6-Tetrachloro-1,4-cyclohexanediol. beta-2,3,4,5,6-Pentachlorocyclohexanol + H2O <=> beta-2,3,5,6-Tetrachloro-1,4-cyclohexanediol + Hydrochloric acid (R07670, EC 3.8.1.5). Catalysed by haloalkane dehalogenase: tadA.
  Tetrachlorocatechol => Tetrachloro-cis,cis-muconate. Tetrachlorocatechol + Oxygen <=> Tetrachloro-cis,cis-muconate (R09134, EC 1.13.11.1). Catalysed by catechol 1,2-dioxygenase: HTY51_01585.
  2,3,5-Trichlorodienelactone => 2,3,5-Trichloromaleylacetate. 2,3,5-Trichlorodienelactone + H2O <=> 2,3,5-Trichloromaleylacetate (R09136, EC 3.1.1.45). Catalysed by carboxymethylenebutenolidase: HTY51_04065, HTY51_15655.
  2,3,5-Trichloromaleylacetate => 2,4-Dichloro-3-oxoadipate. 2,3,5-Trichloromaleylacetate + 2 NADH + 2 H+ <=> 2,4-Dichloro-3-oxoadipate + 2 NAD+ + Hydrochloric acid (R09137, EC 1.3.1.32). Catalysed by maleylacetate reductase: HTY51_01465.
  2,3,5-Trichloromaleylacetate => 2,4-Dichloro-3-oxoadipate. 2,3,5-Trichloromaleylacetate + 2 NADPH + 2 H+ <=> 2,4-Dichloro-3-oxoadipate + 2 NADP+ + Hydrochloric acid (R09138, EC 1.3.1.32). Catalysed by maleylacetate reductase: HTY51_01465.
